One subsystem of miBC2022_Adlercreutzia_agrestimuris_DSM109821-draft (thh32/MiMiC2), a genome-scale metabolic model of an organism or community that the file does not name: 3 reactions and 1 gene.

- HCN + Cysteine <-> H+ + H2S + L-3-Cyanoalanine in the cytosol. Cysteine hydrogen-sulfide-lyase (adding HCN) (EC 4.4.1.9), encoded by NODE_4_length_266613_cov_517.360375_251321_250404. KEGG R02846, R03524; MetaNetX MNXR107771.
- L-Cysteine + HCN -> H+ + H2S + L-3-Cyanoalanine in the cytosol. L-cysteine hydrogen-sulfide-lyase (adding HCN) (EC 4.4.1.9), encoded by NODE_4_length_266613_cov_517.360375_251321_250404. KEGG R02846, R03524; MetaNetX MNXR107771.
- HCN + D-Cysteine -> H+ + H2S + L-3-Cyanoalanine in the cytosol. Cysteine hydrogen-sulfide-lyase (adding HCN) (EC 4.4.1.9), encoded by NODE_4_length_266613_cov_517.360375_251321_250404.

Subsystem: cyanide detoxification I